Organism: Citrobacter freundii ATCC 8090 = MTCC 1658
Category: Metabolite Pathway / Metabolic
Propagated by homology from SMP0001901

Description:
Pseudouridine is phosphorylated by interacting with atp and a psuK resulting in the release of an ADP, a hydrogen ion and a pseudouridine 5'-phosphate. The latter compound then reacts with water through a pseudouridine 5'-phosphate glycosidase resulting in the release of a uracil and D-ribofuranose 5-phosphate

Pathway: Purine Degradation (SMP0463333)